One subsystem of Path2Models BMID000000140582, a genome-scale metabolic model of Acetobacterium woodii (strain ATCC 29683 / DSM 1030 / JCM 2381 / KCTC 1655): 20 reactions and 19 genes.
The model assigns no subsystems; reactions are grouped by the KEGG pathway of their KEGG reaction, so a group may be only a fragment of its pathway. Arrows are two-way because the pipeline did not curate directions.

1. L-aspartate:oxygen oxidoreductase, EC 1.4.3.16
   H(+) + hydrogen peroxide + Iminoaspartate <-> dioxygen + L-aspartate(1-)  (intracellular)
   Genes: Awo_c27630 or MetaCyc_GI4Q_2761_MONOMER
   KEGG R00481

2. L-aspartate:NADP+ oxidoreductase (deaminating), EC 1.4.1.21
   H(+) + H(+) + Iminoaspartate + NADPH <-> L-aspartate(1-) + NADP(+)  (intracellular)
   Genes: Awo_c27630
   KEGG R07407

3. L-aspartate:NAD+ oxidoreductase (deaminating), EC 1.4.1.21
   H(+) + H(+) + NADH(2-) + Iminoaspartate <-> L-aspartate(1-) + NAD(+)  (intracellular)
   Genes: Awo_c27630
   KEGG R07410

4. Deamido-NAD+:L-glutamine amido-ligase (AMP-forming), EC 6.3.1.5, 6.3.5.1
   H2O + ATP + deamido-NAD(2-) + L-glutamine zwitterion <-> H(+) + diphosphate(3-) + AMP + NAD(+) + L-glutamate  (intracellular)
   Genes: Awo_c29730 or MetaCyc_GI4Q_2971_MONOMER
   KEGG R00257

5. ATP:nicotinamide-nucleotide adenylyltransferase, EC 2.7.7.1, 2.7.7.18
   H(+) + ATP + beta-nicotinamide D-ribonucleotide <-> diphosphate(3-) + NAD(+)  (intracellular)
   Genes: Awo_c19990
   KEGG R00137

6. ATP:NAD+ 2'-phosphotransferase, EC 2.7.1.23
   H(+) + NADP(+) + ADP <-> ATP + NAD(+)  (intracellular)
   Genes: Awo_c13170 or MetaCyc_GI4Q_1315_MONOMER
   KEGG R00104

7. deamido-NAD+:ammonia ligase (AMP-forming), EC 6.3.1.5, 6.3.5.1
   H(+) + diphosphate(3-) + AMP + NAD(+) <-> NH4(+) + ATP + deamido-NAD(2-)  (intracellular)
   Genes: Awo_c29730 or MetaCyc_GI4Q_2971_MONOMER
   KEGG R00189

8. ATP:nicotinamide-nucleotide adenylyltransferase, EC 2.7.7.1, 2.7.7.18
   H(+) + nicotinate beta-D-ribonucleotide + ATP <-> diphosphate(3-) + deamido-NAD(2-)  (intracellular)
   Genes: Awo_c19990 or MetaCyc_GI4Q_1997_MONOMER
   KEGG R03005

9. Nicotinate-nucleotide:pyrophosphate phosphoribosyltransferase (carboxylating), EC 2.4.2.19
   2 H(+) + 5-phosphoribosyl diphosphate + quinolinate(2-) <-> diphosphate(3-) + CO(2) + nicotinate beta-D-ribonucleotide  (intracellular)
   Genes: Awo_c27620 or MetaCyc_GI4Q_2760_MONOMER
   KEGG R03348

10. Nicotinate D-ribonucleotide phosphohydrolase, EC 3.1.3.5
   nicotinate beta-D-ribonucleotide + H2O <-> beta-D-ribosylnicotinate + phosphate  (intracellular)
   Genes: Awo_c01820
   KEGG R03346

11. Nicotinate D-ribonucleotide:diphosphate phosphoribosyltransferase, EC 2.4.2.11
   H(+) + nicotinate + 5-phosphoribosyl diphosphate <-> diphosphate(3-) + nicotinate beta-D-ribonucleotide  (intracellular)
   Genes: Awo_c02100 or MetaCyc_GI4Q_210_MONOMER
   KEGG R01724

12. Nicotinamide-D-ribonucleotide amidohydrolase, EC 3.5.1.42
   H2O + beta-nicotinamide D-ribonucleotide <-> NH4(+) + nicotinate beta-D-ribonucleotide  (intracellular)
   Genes: MetaCyc_GI4Q_1953_MONOMER
   KEGG R02322

13. Nicotinamide amidohydrolase, EC 3.5.1.19
   H2O + nicotinamide <-> NH4(+) + nicotinate  (intracellular)
   Genes: MetaCyc_GI4Q_236_MONOMER
   KEGG R01268

14. NADPH:NAD+ oxidoreductase, EC 1.6.1.1, 1.6.1.2
   NADPH + NAD(+) <-> NADH(2-) + NADP(+)  (intracellular)
   Genes: Awo_c13170
   KEGG R00112

15. NADP+ 2'-phosphohydrolase, EC 3.1.3.-
   H2O + NADP(+) <-> NAD(+) + phosphate  (intracellular)
   KEGG R00118

16. NAD+ phosphohydrolase, EC 3.6.1.22, 3.6.1.9, 6.5.1.2
   H2O + NAD(+) <-> 2 H(+) + AMP + beta-nicotinamide D-ribonucleotide  (intracellular)
   Genes: MetaCyc_GI4Q_1388_MONOMER
   KEGG R00103

17. Nicotinamide ribonucleotide phosphohydrolase, EC 3.1.3.5
   H2O + beta-nicotinamide D-ribonucleotide <-> beta-nicotinamide D-riboside + phosphate  (intracellular)
   Genes: Awo_c01820 or MetaCyc_GI4Q_182_MONOMER
   KEGG R02323

18. Nicotinamide D-ribonucleotide phosphoribohydrolase, EC 3.2.2.14
   H2O + beta-nicotinamide D-ribonucleotide <-> H(+) + nicotinamide + D-ribose 5-phosphate  (intracellular)
   KEGG R01270

19. NAD nucleosidase, mitochondrial, EC 3.2.2.5, 3.2.2.6, 3.5.1.-
   H2O + NAD(+) <-> H(+) + nicotinamide + ADP-D-ribose  (intracellular)
   KEGG R00102

20. glycerone phosphate:iminosuccinate alkyltransferase (cyclizing), EC 2.5.1.72
   Iminoaspartate + glycerone phosphate <-> 2 H2O + quinolinate(2-) + phosphate  (intracellular)
   Genes: Awo_c27640 or MetaCyc_GI4Q_2762_MONOMER
   KEGG R04292

Genes: Awo_c27630, MetaCyc_GI4Q_2761_MONOMER, Awo_c27640, MetaCyc_GI4Q_2762_MONOMER, Awo_c27620, MetaCyc_GI4Q_2760_MONOMER, Awo_c01820, Awo_c19990, MetaCyc_GI4Q_1997_MONOMER, Awo_c29730, MetaCyc_GI4Q_2971_MONOMER, Awo_c02100, MetaCyc_GI4Q_210_MONOMER, MetaCyc_GI4Q_182_MONOMER, Awo_c13170, MetaCyc_GI4Q_1315_MONOMER, MetaCyc_GI4Q_1388_MONOMER, MetaCyc_GI4Q_1953_MONOMER, MetaCyc_GI4Q_236_MONOMER

Subsystem: Nicotinate and nicotinamide metabolism